EMBL GEMs Cohnella laeviribosi DSM 21336, a genome-scale metabolic model of Cohnella laeviribosi DSM 21336: subsystems with one or two reactions
The model file names no subsystems; reactions are grouped by the subsystem or pathway that their identifiers have in BiGG, VMH, KEGG or MetaCyc, so a group may be only a fragment of its pathway.

- ATP + 2 H+ + 2-Dehydro-D-gluconate → ADP + 6-Phospho-2-dehydro-D-gluconate in the cytosol. Dehydrogluconokinase (EC 2.7.1.13), encoded by WP_019007057.1.
- Nicotinamide adenine dinucleotide phosphate - reduced + 6-Phospho-2-dehydro-D-gluconate ⇌ 6-Phospho-D-gluconate + 2 H+ + Nicotinamide adenine dinucleotide phosphate in the cytosol. Phosphogluconate 2 dehydrogenase (EC 1.1.1.43), encoded by WP_019003988.1.
Subsystem: Glycolysis

- 4-Aminobutanal + H2O + Nicotinamide adenine dinucleotide phosphate → 4-Aminobutanoate + 2 H+ + Nicotinamide adenine dinucleotide phosphate - reduced in the cytosol. 4-Aminobutyraldehyde:NAD+ oxidoreductase (EC 1.2.1.3), encoded by WP_019007052.1.
Subsystem: Urea cycle and metabolism of amino groups

- 5-Carboxymethyl-2-hydroxymuconate → 5-Carboxy-2-oxohept-3-enedioate in the cytosol. 5 carboxymethyl 2 hydroxymuconate delta isomerase (EC 5.3.3.10), no gene assigned.
- 2-Hydroxyhepta-2-4-dienedioate ⇌ 2-Oxohept-3-ene-1,7-dioate in the cytosol. 2-hydroxyhepta-2,4-diene-1,7-dioate isomerase, encoded by WP_019007054.1.
Subsystem: Tyrosine metabolism

- Acyl carrier protein + H2O → Apoprotein + H+ + Pantetheine 4'-phosphate in the cytosol. [acyl-carrier-protein] phosphodiesterase (EC 3.1.4.14), encoded by WP_026298045.1.
Subsystem: Vitamins & Cofactor Biosynthesis

- ATP + Coenzyme A + Propionate (n-C3:0) → AMP + Propanoyl-CoA + Diphosphate in the cytosol. Acetyl-CoA synthase (propionate) (EC 6.2.1.17), encoded by WP_019007083.1.
Subsystem: Propanoate metabolism

- Coenzyme A + Nicotinamide adenine dinucleotide + R Acetoin → Acetaldehyde + Acetyl-CoA + H+ + Nicotinamide adenine dinucleotide - reduced in the cytosol. Acetoin dehydrogenase, encoded by WP_019003951.1 and WP_019007084.1 and WP_019007085.1.
Subsystem: Alternate Carbon, Butanediol Metabolism

- AMP + Inorganic triphosphate ⇌ ADP + Diphosphate in the cytosol. Adenylate kinase (Inorganic triphosphate) (EC 2.7.4.3), encoded by WP_019006399.1.
- ATP + Ammonium + UTP → ADP + CTP + 2 H+ + Phosphate in the cytosol. CTP synthase  NH3 (EC 6.3.4.2), encoded by WP_019007489.1.
Subsystem: Nucleotide Metabolism

- DAMP + DATP ⇌ 2 DADP in the cytosol. Adenylate kinase (d form), encoded by WP_019006399.1.
- ATP + H+ + Sulfate → Adenosine 5'-phosphosulfate + Diphosphate in the cytosol. Sulfate adenylyltransferase (EC 2.7.7.4), encoded by WP_019006387.1.
Subsystem: Nucleotides

- 5-amino-1-(5-phospho-D-ribosyl)imidazole + 2 H+ → 4-Amino-5-hydroxymethyl-2-methylpyrimidine + Glycolaldehyde + Phosphate in the cytosol. 4 amino 5 hydroxymethyl 2 methylpyrimidine synthetase, no gene assigned.
Subsystem: Thiamine metabolism

- 5-amino-1-(5-phospho-D-ribosyl)imidazole + ATP + CO2 + H2O → 5-amino-1-(5-phospho-D-ribosyl)imidazole-4-carboxylate + ADP + 2 H+ + Phosphate in the cytosol. Phosphoribosylaminoimidazole carboxylase  ATP dependent, encoded by WP_019006553.1 and WP_019006554.1.
Subsystem: Purine metabolism (De novo)

- 199 H2O + Amylose (n=300 repeat units, alpha-1,4-glc) → 100 D-Glucose + 100 Maltose in the extracellular space. Amylose hydrolysis by alpha-1,4-amylase, encoded by WP_019006573.1.
Subsystem: Starch metabolism

- Beta-Alanine + Pyruvate ⇌ L-Alanine + Malonate semialdehyde in the cytosol. B alanine pyruvate aminotransferase (EC 2.6.1.18), no gene assigned.
Subsystem: beta-Alanine metabolism

- H2O + Cellobiose → 2 D-Glucose in the cytosol. Beta-glucosidase (EC 3.2.1.74), encoded by WP_019004655.1.
- H2O + Maltose → 2 D-Glucose in the cytosol. Alpha glucosidase (EC 3.2.1.20), encoded by WP_019004235.1.
Subsystem: Starch and sucrose metabolism

- O2 + Catechol → 2-Hydroxymuconate semialdehyde in the cytosol. Catechol 2 3 dioxygenase (EC 1.13.11.2), encoded by WP_019004508.1.
- H2O + 2-Hydroxymuconate semialdehyde → Formate + 2 H+ + 2-Oxopent-4-enoate in the cytosol. 2 hydroxymuconic semi aldehyde (EC 3.7.1.9), encoded by WP_026298422.1.
Subsystem: Aromatic Compounds Degradation, Toluene Pathway

- D-Alanine + H2O + O2 → Hydrogen peroxide + Ammonium + Pyruvate in the cytosol. D amino acid oxidase (EC 1.4.3.3), encoded by WP_019004665.1.
Subsystem: Other Amino Acid Metabolism

- DCMP + H+ + H2O ⇌ DUMP + Ammonium in the cytosol. DCMP deaminase (EC 3.5.4.12), encoded by WP_019006979.1.
- Cytosine + Alpha-D-Ribose 1-phosphate → Cytidine + Phosphate in the cytosol. Pyrimidine-nucleoside phosphorylase (cytosine) (EC 2.4.2.2), encoded by WP_019006503.1.
Subsystem: Pyrimidine metabolism

- Dihydroneopterin → Glycolaldehyde + 2 Amino 4 hydroxy 6 hydroxymethyl 7 8 dihydropteridine in the cytosol. Dihydroneopterin aldolase, encoded by WP_019006035.1.
- 4-Aminobenzoate + 2 Amino 4 hydroxy 6 hydroxymethyl 7 8 dihydropteridine → Dihydropteroate + H2O in the cytosol. Dihydropteroate synthase, encoded by WP_019006036.1.
Subsystem: Folate biosynthesis

- (S)-Dihydroorotate + Menaquinone 6 ⇌ Orotate + Menaquinol 6 in the cytosol. DHORD3 (EC 1.3.3.1), encoded by WP_019004468.1.
Subsystem: UTP/CTP de novo Synthesis

- 5,6-dihydrouracil + H2O → H+ + N-Carbamoyl-beta-alanine in the cytosol. Dihydropyrimidinase (5,6-dihydrouracil) (EC 3.5.2.2), no gene assigned.
- 2 H+ + H2O + N-Carbamoyl-beta-alanine → Beta-Alanine + CO2 + Ammonium in the cytosol. B-ureidopropionase (EC 3.5.1.6), encoded by WP_019003961.1.
Subsystem: Pyrimidine catabolism

- GTP + 3 H2O → Formate + 2 H+ + Diphosphate + 2 5 Diamino 6 hydroxy 4 5 phosphoribosylamino pyrimidine in the cytosol. GTP cyclohydrolase II, encoded by WP_019006487.1.
- H+ + H2O + 2 5 Diamino 6 hydroxy 4 5 phosphoribosylamino pyrimidine → 5-Amino-6-(5'-phosphoribosylamino)uracil + Ammonium in the cytosol. Diaminohydroxyphosphoribosylaminopyrimidine deaminase, no gene assigned.
Subsystem: Riboflavin metabolism

- 2 Flavodoxin reduced + H+ + Nicotinamide adenine dinucleotide - reduced + 2 Nicotinamide adenine dinucleotide phosphate ⇌ 2 Flavodoxin semi oxidized + Nicotinamide adenine dinucleotide + 2 Nicotinamide adenine dinucleotide phosphate - reduced in the cytosol. Flavodoxin : nadp reductase, no gene assigned.
Subsystem: Energy Metabolism

- Nicotinamide adenine dinucleotide phosphate + Reduced ferredoxin ⇌ H+ + Nicotinamide adenine dinucleotide phosphate - reduced + Oxidized ferredoxin in the cytosol. FRDO (EC 1.18.1.2), no gene assigned.
- D-Lactate + Menaquinone 6 → Pyruvate + Menaquinol 6 in the cytosol. LDH D1, no gene assigned.
Subsystem: Respiratory chain

- 5,6,7,8-Tetrahydrofolate + S Aminomethyldihydrolipoylprotein → 5,10-Methylenetetrahydrofolate + Ammonium + Dihydrolipolprotein in the cytosol. Glycine cleavage complex (EC 2.1.2.10), no gene assigned.
Subsystem: One carbon pool by folate

- 3 H2O + Beta-1,3/1,4-glucan (Barley, n=4, Glc beta1->3,4 Glc) → 4 D-Glucose in the cytosol. Glucan hydrolysis by beta-1,4- and beta-1,3 glucosidase, encoded by WP_019004655.1 or WP_019004689.1.
- 5 H2O + Beta-1,3/1,4-glucan (Barley, n=6, Glc beta1->3,4 Glc) → 6 D-Glucose in the cytosol. Glucan hydrolysis by beta-1,4- and beta-1,3 glucosidase, encoded by WP_019004655.1 or WP_019004689.1.
Subsystem: Glucan Metabolism

- 4-Aminobutanoate [cytosol] + L-Glutamate [extracellular space] ⇌ L-Glutamate [cytosol] + 4-Aminobutanoate [extracellular space]. 4-aminobutyrate/glutamate antiport, no gene assigned.
Subsystem: Putative Transporters

- Glyoxylate + H+ + Nicotinamide adenine dinucleotide - reduced → Glycolate + Nicotinamide adenine dinucleotide in the cytosol. Glycolate dehydrogenase (NAD) (EC 1.1.1.79), encoded by WP_019003988.1 or WP_019005815.1.
- Glyoxylate + H+ + Nicotinamide adenine dinucleotide phosphate - reduced → Glycolate + Nicotinamide adenine dinucleotide phosphate in the cytosol. Glycolate dehydrogenase (NADP) (EC 1.1.1.79), encoded by WP_019003988.1.
Subsystem: Glyoxylate Metabolism

- 1124 H2O + Glycogen (n=1500 repeat units) (glc alpha 1,4/6 glc) → 750 D-Glucose + 375 Maltose in the extracellular space. Glycogen hydrolysis by samylases, encoded by WP_019006573.1.
Subsystem: Glycogen Metabolism

- Guanosine + H2O → Guanine + D-Ribose in the cytosol. Gnnuc (EC 3.2.2.8), encoded by WP_083932155.1.
- ATP + IDP → ADP + ITP in the cytosol. Nucleoside diphosphate kinase  ATPIDP (EC 2.7.4.6), encoded by WP_019005469.1.
Subsystem: Purine metabolism

- 2 Reduced glutathione + Hydrogen peroxide → Oxidized glutathione + 2 H2O in the cytosol. Glutathione peridoxase (EC 1.11.1.9), encoded by WP_019006510.1.
Subsystem: Glutathione metabolism

- Acetyl-CoA + 20 H+ + 7 Malonyl-CoA + 14 Nicotinamide adenine dinucleotide phosphate - reduced → 7 CO2 + 8 Coenzyme A + 6 H2O + Hexadecanoate (n-C16:0) + 14 Nicotinamide adenine dinucleotide phosphate in the cytosol. B-ketoacyl synthetase (palmitate, n-C16:0) (EC 2.3.1.85), encoded by WP_019003702.1 and WP_026298012.1.
Subsystem: Fatty acid elongation

- Potassium [cytosol] + H+ [extracellular space] → H+ [cytosol] + Potassium [extracellular space]. Potassium transport out via proton antiport, encoded by WP_019004015.1 or WP_019004016.1 or WP_019004018.1 or WP_019004019.1 or WP_019004020.1.
Subsystem: Channel-type facilitator

- H2O + Laminaribiose → 2 D-Glucose in the cytosol. Laminaribiase, encoded by WP_019004655.1.
- 14 H2O + Laminarin (n=30 repeat units, beta -1,3 glc) → 15 Laminaribiose in the extracellular space. Laminarinase (extracellular), encoded by WP_019004689.1.
Subsystem: Laminarine Metabolism

- Coenzyme A + Nicotinamide adenine dinucleotide + Propanal ⇌ H+ + Nicotinamide adenine dinucleotide - reduced + Propanoyl-CoA in the cytosol. Methylmalonate-semialdehyde dehydrogenase (propanol) (EC 1.2.1.87), encoded by WP_019006919.1.
Subsystem: 1 2 Propanediol Catabolism

- Coenzyme A + Malonate semialdehyde + Nicotinamide adenine dinucleotide → Acetyl-CoA + CO2 + Nicotinamide adenine dinucleotide - reduced in the cytosol. Methylmalonate-semialdehyde dehydrogenase (malonic semialdehyde) (EC 1.2.1.27), encoded by WP_019006919.1.
Subsystem: Inositol Metabolism

- Nicotinamide adenine dinucleotide + D-Mannitol → D-Fructose + H+ + Nicotinamide adenine dinucleotide - reduced in the cytosol. Mannitol dehydrogenase (fructose) (EC 1.1.1.67), encoded by WP_019003922.1.
- Nicotinamide adenine dinucleotide + D-Mannitol ⇌ H+ + D-Mannose + Nicotinamide adenine dinucleotide - reduced in the cytosol. Mannitol dehydrogenase (EC 1.1.1.255), encoded by WP_019003922.1.
Subsystem: Mannitol Metabolism

- H+ + Nicotinate + 5-Phospho-alpha-D-ribose 1-diphosphate → Nicotinate D-ribonucleotide + Diphosphate in the cytosol. NAPRTase (EC 2.4.2.11), encoded by WP_019003842.1.
Subsystem: Nicotinate and nicotinamide metabolism

- ATP + H2O → ADP + H+ + Phosphate in the cytosol. Nucleoside-triphosphatase (ATP) (EC 3.6.4.9), encoded by WP_019003656.1 or WP_019006047.1 or WP_019007283.1.
- ATP + H2O → ADP + H+ + Phosphate in the cytosol. ATP maintenance requirement (EC 3.6.1.15, 3.6.1.3, 3.6.1.5), spontaneous (no gene).
Subsystem: Biomass and maintenance functions

- Nitrate + Reduced thioredoxin → H2O + Nitrite + Oxidized thioredoxin in the cytosol. NTRARz, encoded by WP_019005120.1.
Subsystem: Nitrite metabolism

- 2-Oxoglutarate + Coenzyme A + H+ + Oxidized ferredoxin → CO2 + Succinyl-CoA + Reduced ferredoxin in the cytosol. 2-oxoglutarate synthase (rev) (EC 1.2.7.3), encoded by WP_019005389.1 and WP_019005390.1.
- Nicotinamide adenine dinucleotide + Dihydrolipoamide → H+ + Nicotinamide adenine dinucleotide - reduced + Lipoamide in the cytosol. Pyruvate dehydrogenase (dihydrolipoamide dehydrogenase) reversible (EC 1.8.1.4), encoded by WP_019006765.1.
Subsystem: TCA cycle

- H+ + Oxalate → CO2 + Formate in the cytosol. Oxalate decarboxylase (EC 4.1.1.2), encoded by WP_019004232.1.
Subsystem: Photorespiration/Glyoxylate Degredation

- Phenylacetic acid [extracellular space] ⇌ Phenylacetic acid [periplasm]. Phenylacetic acid transport via outer membrane porin, encoded by WP_019004264.1.
Subsystem: Aromatic Acid Breakdown

- H+ + Pyruvate + Lipoamide → CO2 + S-Acetyldihydrolipoamide in the cytosol. Pyruvate dehydrogenase (lipoamide) (EC 1.2.4.1), no gene assigned.
- Coenzyme A + S-Acetyldihydrolipoamide ⇌ Acetyl-CoA + Dihydrolipoamide in the cytosol. Pyruvate dehydrogenase (dihydrolipoamide) reversible (EC 2.3.1.12), no gene assigned.
Subsystem: Gluconeogenesis

- ATP + Diphosphate → ADP + Inorganic triphosphate in the cytosol. Polyphosphate kinase, encoded by WP_019004279.1.
Subsystem: Respiration

- H2O + Raffinose → D-Fructose + Melibiose in the cytosol. Raffinose hydrolyzing enzyme (EC 3.2.1.26), encoded by WP_019004799.1.
Subsystem: Raffinose Metabolism

- H2O + Raffinose → D-Fructose + Melibiose in the periplasm. Raffinose hydrolase (EC 3.2.1.26), encoded by WP_019004799.1.
Subsystem: Alternate Carbon source

- Phosphoenolpyruvate [cytosol] + D-Sorbitol [extracellular space] → Pyruvate [cytosol] + D-Sorbitol 6-phosphate [cytosol]. D-sorbitol transport via PEP:Pyr PTS, no gene assigned.
Subsystem: PEP-dependent transporter

- H+ [extracellular space] + D-Sorbitol [extracellular space] → H+ [cytosol] + D-Sorbitol [cytosol]. D sorbitol transport in via proton symport, no gene assigned.
Subsystem: Secondary transporters

- D-Fructose 6-phosphate + UDPglucose → H+ + Sucrose 6-phosphate + UDP in the cytosol. Sucrose phosphate synthase (EC 2.4.1.14), encoded by WP_019007110.1.
Subsystem: Glycogen and sucrose metabolism

- H+ + Nicotinamide adenine dinucleotide phosphate - reduced + Succinyl-CoA ⇌ Coenzyme A + Nicotinamide adenine dinucleotide phosphate + Succinic semialdehyde in the cytosol. Succinyl-coA reductase (NADPH) (EC 1.2.1.76), encoded by WP_019004022.1.
Subsystem: Oxidoreduction of electron transfer metabolites

- ATP [cytosol] + H2O [cytosol] + Succinate [extracellular space] → ADP [cytosol] + H+ [cytosol] + Phosphate [cytosol] + Succinate [cytosol]. Succinate transport via ABC system, encoded by WP_026298277.1.
Subsystem: SUCC transport

- Succinate [cytosol] + Fumarate [extracellular space] ⇌ Fumarate [cytosol] + Succinate [extracellular space]. Succinate:fumarate antiporter, no gene assigned.
Subsystem: FUM transport

- 8 H+ + Sulfite + 6 Reduced ferredoxin → 3 H2O + Hydrogen sulfide + 6 Oxidized ferredoxin in the cytosol. Ferredoxin-sulfite reductase (EC 1.8.7.1), encoded by WP_019004600.1.
Subsystem: Sulfur Cysteine and methionine metabolism

- DTDP-L-rhamnose + Nicotinamide adenine dinucleotide phosphate ⇌ DTDP-4-dehydro-6-deoxy-L-mannose + H+ + Nicotinamide adenine dinucleotide phosphate - reduced in the cytosol. DTDP-4-dehydrorhamnose reductase (EC 1.1.1.133), encoded by WP_019005361.1.
Subsystem: Lipopolysaccharide biosynthesis

- Hydrogen peroxide + Reduced thioredoxin → 2 H2O + Oxidized thioredoxin in the cytosol. Hydrogen peroxide reductase (thioredoxin) (EC 1.11.1.16), encoded by (WP_019004462.1 and WP_019005120.1) or (WP_019004462.1 and WP_019006539.1) or (WP_019005120.1 and WP_019005565.1) or (WP_019006539.1 and WP_019007357.1).
Subsystem: Cofactor and Prosthetic Group Metabolism

- L-Allo-threonine → Acetaldehyde + Glycine in the cytosol. L-allo-Threonine Aldolase (EC 4.1.2.5), no gene assigned.
Subsystem: Glycine, serine, alanine, and threonine metabolism

- 2-Oxoglutarate + L-Tryptophan ⇌ L-Glutamate + Indolepyruvate in the cytosol. Tryptophan transaminase (EC 2.6.1.27), encoded by WP_019004598.1 or WP_019005044.1 or WP_019005122.1 or WP_019006361.1.
Subsystem: Tryptophan metabolism

- H2O + UDP-N-acetyl-D-glucosamine → N-Acetyl-D-mannosamine + H+ + UDP in the cytosol. UDP-N-acetyl-D-glucosamine 2-epimerase (Hydrolysis) (EC 5.1.3.7), encoded by WP_019005871.1 or WP_026298339.1 or WP_033395937.1.
Subsystem: Aminosugar metabolism

- 2 H+ + H2O + Urea → CO2 + 2 Ammonium in the cytosol. Urease (EC 3.5.1.5), encoded by WP_019007046.1 and WP_019007047.1 and WP_019007048.1.
Subsystem: UREA CYCLE